Pentose phosphate pathway in Streptococcus agalactiae MRI Z1 211
Subsystem of AGORA2 Streptococcus agalactiae MRI Z1 211, a genome-scale metabolic model of Streptococcus agalactiae MRI Z1 211, version 2.01. It holds 19 reactions and 32 genes.

1. 5-dehydro-D-gluconate reductase, EC 1.1.1.69
   5-Dehydro-D-gluconate + H+ + NADPH ⇌ D-gluconate + NADP+  (cytosol)
   Genes: dhuD [WP_000139173.1]

2. Deoxyribokinase, EC 2.7.1.15
   ATP + 2-deoxy-D-ribose → 2-deoxy-D-ribose 5-phosphate(2-) + ADP + H+  (cytosol)
   Genes: WP_000065863.1 or SAG0159_RS114020

3. 2-Deoxy-D-ribose-5-phosphate acetaldehyde-lyase, EC 4.1.2.4
   2-deoxy-D-ribose 5-phosphate(2-) ⇌ Acetaldehyde + Glyceraldehyde 3-phosphate  (cytosol)
   Genes: SAG0159_RS119860

4. 2-dehydro-3-deoxy-D-gluconate-6-phosphate, EC 4.1.2.14
   2-Dehydro-3-deoxy-D-gluconate 6-phosphate ⇌ Glyceraldehyde 3-phosphate + Pyruvate  (cytosol)
   Genes: 1154874.3.258_1.peg or 1154874.3.900_1.peg

5. Transaldolase, EC 2.2.1.2
   Glyceraldehyde 3-phosphate + Sedoheptulose 7-phosphate ⇌ D-Erythrose 4-phosphate + D-Fructose 6-phosphate  (cytosol)
   Genes: 1154874.3.1541_41.peg or 1154874.3.1617_41.peg

6. Sedoheptulose 1,7-bisphosphate D-glyceraldehyde-3-phosphate-lyase, EC 4.1.2.13
   Sedoheptulose 1,7-bisphosphate ⇌ Dihydroxyacetone phosphate + D-Erythrose 4-phosphate  (cytosol)
   Genes: SAG0159_RS114060

7. Transketolase, EC 2.2.1.1
   D-Erythrose 4-phosphate + D-xylulose 5-phosphate(2-) ⇌ D-Fructose 6-phosphate + Glyceraldehyde 3-phosphate  (cytosol)
   Genes: 1154874.3.1265_42.peg or 1154874.3.1415_43.peg or 1154874.3.1416_44.peg or 1154874.3.1618_42.peg

8. Transketolase, EC 2.2.1.1
   alpha-D-Ribose 5-phosphate + D-xylulose 5-phosphate(2-) ⇌ Glyceraldehyde 3-phosphate + Sedoheptulose 7-phosphate  (cytosol)
   Genes: 1154874.3.1265_42.peg or 1154874.3.1415_43.peg or 1154874.3.1416_44.peg or 1154874.3.1618_42.peg

9. ATPSedoheptulose 7-phosphate 1-phosphotransferase, EC 2.7.1.11
   ATP + Sedoheptulose 7-phosphate → ADP + H+ + Sedoheptulose 1,7-bisphosphate  (cytosol)
   Genes: (SAG0159_RS118055 or WP_000820832.1) or SAG0159_RS119905

10. 2-Deoxy-D-Ribose 1-Phosphate 1, 5-Phosphomutase Ec:5.4.2.7
   2-Deoxy-D-ribose 1-phosphate ⇌ 2-deoxy-D-ribose 5-phosphate(2-)  (cytosol)
   Genes: SAG0159_RS121180 or QOR44_RS05900 [WP_000077187.1]

11. ATP:Sedoheptulose 1-Phosphotransferase, EC 2.7.1.3
   Sedoheptulose + ATP ⇌ Sedoheptulose 1-phosphate + ADP + H+  (cytosol)
   Genes: SAG0159_RS118100

12. Phosphopentomutase, EC 5.4.2.-, 5.4.2.2, 5.4.2.7
   alpha-D-Ribose 1-phosphate ⇌ alpha-D-Ribose 5-phosphate  (cytosol)
   Genes: QOR44_RS05900 [WP_000077187.1] or SAG0159_RS121180

13. Phosphoribosylpyrophosphate Synthetase, EC 2.7.6.1
   ATP + alpha-D-Ribose 5-phosphate ⇌ AMP + H+ + 5-Phospho-alpha-D-ribose 1-diphosphate  (cytosol)
   Genes: SAG0159_RS114680 or SAG0159_RS115880

14. Ribose-5-Phosphate Isomerase, EC 5.3.1.6
   alpha-D-Ribose 5-phosphate ⇌ D-ribulose 5-phosphate(2-)  (cytosol)
   Genes: 1154874.3.9_39.peg

15. Ribulose 5-Phosphate 3-Epimerase, EC 5.1.3.1
   D-ribulose 5-phosphate(2-) ⇌ D-xylulose 5-phosphate(2-)  (cytosol)
   Genes: (SAG0159_RS113430 or SAG0159_RS113630 or WP_000106178.1) or (SAG0159_RS120570 or WP_000139159.1)

16. D-Xylulose 5-phosphate D-glyceraldehyde-3-phosphate-lyase, EC 4.1.2.22
   phosphate + D-xylulose 5-phosphate(2-) → Acetyl phosphate + Glyceraldehyde 3-phosphate + H2O  (cytosol)
   Genes: SAG0159_RS113740 or WP_001288414.1

17. Ribokinase, EC 2.7.1.15
   ATP + D-ribose → ADP + H+ + alpha-D-Ribose 5-phosphate  (cytosol)
   Genes: SAG0159_RS114020 or WP_000065863.1

18. D-Ribulokinase, EC 2.7.1.47
   ATP + D-ribulose → ADP + H+ + D-ribulose 5-phosphate(2-)  (cytosol)
   Genes: SAG0159_RS117695 or WP_000280417.1

19. Xylulokinase, EC 2.7.1.17
   ATP + D-xylulose → ADP + H+ + D-xylulose 5-phosphate(2-)  (cytosol)
   Genes: SAG0159_RS113760